Path2Models BMID000000141874: Bisphenol degradation
Organism: Sphaerobacter thermophilus (strain DSM 20745 / S 6022)
2 reactions and 1 gene.
The model assigns no subsystems; reactions are grouped by the KEGG pathway of their KEGG reaction, so a group may be only a fragment of its pathway. Arrows are two-way because the pipeline did not curate directions.

1. R06884 (MNXR16965_i), EC 1.14.13.-
   H2O + 2,2-bis(4-hydroxyphenyl)-1-propanol + NAD(+) <=> H(+) + NADH(2-) + bisphenol A + dioxygen  (intracellular)
   Genes: Sthe_0429

2. R06890 (MNXR16971_i), EC 1.14.13.-
   H2O + NADP(+) + 4-(1-hydroxyethyl)phenol <=> H(+) + dioxygen + NADPH + 4-ethylphenol  (intracellular)
   Genes: Sthe_0429